iHsaEC21_clean (MSBIDynamics/HMPV-Host-VBOF): Glycerolipid metabolism
Organism: an organism or community that the file does not name
8 reactions and 47 genes.
The model file names no subsystems; reactions are grouped by the subsystem or pathway that their identifiers have in BiGG, VMH, KEGG or MetaCyc, so a group may be only a fragment of its pathway.

- H2O + a 1-acyl-sn-glycerol ⇌ a fatty acid + glycerol + H+ in the CCO-CYTOSOL. 3.1.1.23-RXN, no gene assigned.
- a 1,2-diacyl-sn-glycerol + H2O ⇌ a 2-acylglycerol + a fatty acid + H+ in the CCO-CYTOSOL. RXN-1602 (EC 3.1.1.-, 3.1.1.34, 3.1.1.79), encoded by LIPE.
- a 2-acylglycerol + H2O ⇌ a fatty acid + glycerol + H+ in the CCO-CYTOSOL. RXN-7952 (EC 3.1.1.23, 3.1.1.79), encoded by ABHD6 or ABHD12 or MGLL or LIPE.
- an acyl-CoA + Glycerol 3-phosphate ⇌ a 1-acyl-sn-glycerol 3-phosphate + Coenzyme A in the CCO-CYTOSOL. RXN-1381 (EC 2.3.1.15), encoded by GPAT2 or AGPAT6 or AGPAT9 or GPAM.
- an acyl-CoA + a 1-acyl-sn-glycerol 3-phosphate ⇌ a 1,2-diacyl-sn-glycerol 3-phosphate + Coenzyme A in the CCO-CYTOSOL. RXN-1623 (EC 2.3.1.51), encoded by MBOAT7 or MBOAT1 or LPCAT3 or LPCAT4 or LCLAT1 or MBOAT2 or ABHD5 or AGPAT3 or AGPAT2 or AGPAT5 or AGPAT4 or AGPAT1.
- a 1,2-diacyl-sn-glycerol + ATP ⇌ a 1,2-diacyl-sn-glycerol 3-phosphate + H+ + ADP in the CCO-CYTOSOL. DIACYLGLYKIN-RXN (EC 2.7.1.107), encoded by DGKK or AGK or HS14711 or DGKE or HS17318 or DGKH or DGKA or DGKA or HS17545 or DGKZ or DGKI or DGKB or DGKQ or DGKG or DGKD.
- a 1,2-diacyl-sn-glycerol 3-phosphate + H2O ⇌ a 1,2-diacyl-sn-glycerol + Phosphate in the CCO-CYTOSOL. PHOSPHATIDATE-PHOSPHATASE-RXN (EC 3.1.3.4), encoded by PPAPDC3 or PLPP6 or PLPP4 or LPPR3 or LPPR4 or LPPR2 or PPAP2C or PPAP2A or PPAP2B.
- an acyl-CoA + a 1,2-diacyl-sn-glycerol ⇌ a triacyl-sn-glycerol + Coenzyme A in the CCO-CYTOSOL. DIACYLGLYCEROL-O-ACYLTRANSFERASE-RXN (EC 2.3.1.20), encoded by MOGAT3 or MOGAT1 or DGAT2 or DGAT1.

Genes: DGKK, AGK, HS14711, DGKE, HS17318, DGKH, DGKA, HS17545, DGKZ, DGKI, DGKB, DGKQ, DGKG, DGKD, MOGAT3, MOGAT1, DGAT2, DGAT1, LIPE, PPAPDC3, PLPP6, PLPP4, LPPR3, LPPR4, LPPR2, PPAP2C, PPAP2A, PPAP2B, ABHD6, ABHD12, MGLL, GPAT2, AGPAT6, AGPAT9, GPAM, MBOAT7, MBOAT1, LPCAT3, LPCAT4, LCLAT1, MBOAT2, ABHD5, AGPAT3, AGPAT2, AGPAT5, AGPAT4, AGPAT1